Thiamine metabolism in Salmonella enterica subsp enterica serovar Enteritidis str CHS4
Subsystem of AGORA2 Salmonella enterica subsp enterica serovar Enteritidis str CHS4, a genome-scale metabolic model of Salmonella enterica subsp enterica serovar Enteritidis str CHS4, version 2.01. It holds 14 reactions and 21 genes.

- 5-amino-1-(5-phospho-D-ribosyl)imidazole + Water -> 4-Amino-5-hydroxymethyl-2-methylpyrimidine + glycolaldehyde + 0.5 O2 + hydrogenphosphate in the cytosol. 4-amino-5-hydroxymethyl-2-methylpyrimidine synthetase, encoded by SEEECHS4_RS32375. MetaNetX MNXR80464.
- 4-Amino-5-hydroxymethyl-2-methylpyrimidine + ATP -> 4-Amino-2-methyl-5-phosphomethylpyrimidine + ADP + proton in the cytosol. hydroxymethylpyrimidine kinase (ATP) (EC 2.7.1.49), encoded by SEEECHS4_RS45220. MetaNetX MNXR2985.
- 4-Amino-2-methyl-5-phosphomethylpyrimidine + ATP -> 2-Methyl-4-amino-5-hydroxymethylpyrimidine diphosphate + ADP in the cytosol. phosphomethylpyrimidine kinase (EC 2.7.4.7), encoded by 984213.3.4529_18.peg. MetaNetX MNXR69768.
- 2-Methyl-4-amino-5-hydroxymethylpyrimidine diphosphate + 4-Methyl-5-(2-phosphoethyl)-thiazole + proton -> Diphosphate + Thiamin monophosphate in the cytosol. thiamine-phosphate diphosphorylase (EC 2.5.1.3), encoded by SEEECHS4_RS32380. MetaNetX MNXR55960.
- ATP + Thiamin monophosphate -> ADP + Thiamine diphosphate in the cytosol. thiamine-phosphate kinase (EC 2.7.4.16), encoded by WP_000742083.1 or SEEECHS4_RS29310.
- 2-Methyl-4-amino-5-hydroxymethylpyrimidine diphosphate + 4-Methyl-5-[2-(phosphonooxy)ethyl]-1,3-thiazole-2-carboxylate + 2 proton <-> Carbon dioxide + Diphosphate + Thiamin monophosphate in the cytosol. Thiamine-phosphate diphosphorylase, encoded by 984213.3.1769_5.peg.
- 5-amino-1-(5-phospho-D-ribosyl)imidazole + Water + Nicotinamide adenine dinucleotide -> 4-Amino-2-methyl-5-phosphomethylpyrimidine + 2 Formate + 3 proton + Nicotinamide adenine dinucleotide - reduced in the cytosol. 4-amino-2-methyl-5-phosphomethylpyrimidine synthetase, no gene assigned. MetaNetX MNXR68362.
- 5-amino-1-(5-phospho-D-ribosyl)imidazole + S-Adenosyl-L-methionine -> 4-Amino-2-methyl-5-phosphomethylpyrimidine + carbon monoxide + 5-Deoxyadenosine + Formate + 2 proton + L-methionine in the cytosol. 4-amino-2-methyl-5-phosphomethylpyrimidine synthetase, encoded by 984213.3.1768_16.peg.
- Adenylyl-[ThiS protein] + S-sulfanylcysteine-[IscS protein] + Nicotinamide adenine dinucleotide phosphate - reduced <-> AMP + HS-[IscS protein] + Nicotinamide adenine dinucleotide phosphate + Thiocarboxy-[ThiS protein] in the cytosol. tRNA uracil 4-sulfurtransferase, encoded by 984213.3.1114_21.peg.
- 1-deoxy-D-xylulose 5-phosphate + Iminoglycine + Thiocarboxy-[ThiS protein] <-> 2-[(2R,5Z)-2-Carboxy-4-methylthiazol-5(2H)-ylidene]ethyl phosphate + 2 Water + proton + [ThiS protein] in the cytosol. Thiazole synthase, encoded by 984213.3.1772.peg.
- ATP + L-cysteine + 1-deoxy-D-xylulose 5-phosphate + L-tyrosine -> 4-Hydroxy-benzyl alcohol + 4-Methyl-5-(2-phosphoethyl)-thiazole + L-alanine + AMP + Carbon dioxide + Water + proton + Diphosphate in the cytosol. thiazole phosphate synthesis, encoded by unknown genes and WP_000143859.1 and SEEECHS4_RS32385 and (WP_001166833.1 or SEEECHS4_RS32390) and SEEECHS4_RS32395. MetaNetX MNXR69971.
- ATP + Thiamin -> ADP + proton + Thiamin monophosphate in the cytosol. thiamine kinase (EC 2.7.1.89), encoded by SEEECHS4_RS27480 or WP_001713929.1.
- Water + Thiamin -> 4-Amino-5-hydroxymethyl-2-methylpyrimidine + 4-Methyl-5-(2-hydroxyethyl)-thiazole + proton in the cytosol. thiaminase (EC 3.5.99.2), encoded by SEEECHS4_RS43790 or WP_001237059.1. MetaNetX MNXR5106.
- 4-Methyl-5-(2-hydroxyethyl)-thiazole + ATP -> 4-Methyl-5-(2-phosphoethyl)-thiazole + ADP + proton in the cytosol. hydroxyethylthiazole kinase (EC 2.7.1.50), encoded by WP_001182156.1 or SEEECHS4_RS45225. MetaNetX MNXR2946.

Genes: SEEECHS4_RS32375, 984213.3.1768_16.peg, 984213.3.1772.peg, WP_001182156.1, SEEECHS4_RS45225, SEEECHS4_RS45220, 984213.3.4529_18.peg, 984213.3.1114_21.peg, WP_000143859.1, SEEECHS4_RS32385, WP_001166833.1, SEEECHS4_RS32390, SEEECHS4_RS32395, SEEECHS4_RS27480, WP_001713929.1, SEEECHS4_RS43790, WP_001237059.1, WP_000742083.1, SEEECHS4_RS29310, SEEECHS4_RS32380, 984213.3.1769_5.peg